Aminosugar metabolism in Lactobacillus parabuchneri DSM 5707 NBRC 107865
Subsystem of AGORA2 Lactobacillus parabuchneri DSM 5707 NBRC 107865, a genome-scale metabolic model of Lactobacillus parabuchneri DSM 5707 NBRC 107865, version 2.01. It holds 9 reactions and 9 genes.
Reactions are grouped by the subsystem they have in other AGORA2 strains.

- N-acetyl-D-glucosamine 6-phosphate(2-) + H2O -> Acetate + D-Glucosamine 6-phosphate in the cytoplasm. N-Acetylglucosamine-6-Phosphate Deacetylase (EC 3.5.1.25), encoded by FC51_RS06285.
- N,N-diacetylchitobiose + H2O <-> 2 N-acetyl-D-glucosamine in the cytoplasm. Hexosaminidase (EC 3.2.1.52), encoded by FC51_RS08965.
- D-Fructose 6-phosphate + L-glutamine -> D-Glucosamine 6-phosphate + L-glutamate in the cytoplasm. Glutamine-Fructose-6-Phosphate Transaminase (EC 2.6.1.16), encoded by FC51_RS06930.
- N-Acetyl-D-glucosamine 1-phosphate + H+ + UTP -> Diphosphate + UDP-N-acetyl-alpha-D-glucosamine(2-) in the cytoplasm. UDP-N-Acetylglucosamine Diphosphorylase (EC 2.7.7.23), encoded by FC51_RS08745 and FC51_RS08745.
- UDP-N-acetyl-alpha-D-glucosamine(2-) <-> UDP-N-acetyl-D-mannosamine in the cytoplasm. UDP-N-acetylglucosamine 2-epimerase (EC 5.1.3.14), encoded by FC51_RS05135.
- UDP-N-acetyl-D-mannosamine + Undecaprenyl diphospho N-acetyl-glucosamine <-> N-Acetyl-beta-D-mannosaminyl-1,4-N-acetyl-D- glucosaminyldiphosphoundecaprenol + H+ + UDP in the cytoplasm. beta-1,4-N-acetylmannosaminyltransferase (EC 2.4.1.187), encoded by FC51_RS06300.
- H2O + UDP-N-acetyl-alpha-D-glucosamine(2-) <-> N-acetyl-D-mannosamine + H+ + UDP in the cytoplasm. UDP-N-acetyl-D-glucosamine 2-epimerase (Hydrolysis) (EC 3.2.1.183, 5.1.3.14, 5.1.3.7), encoded by FC51_RS05135.
- UDP-N-acetyl-alpha-D-glucosamine(2-) <-> UDP-N-acetyl-D-galactosamine(2-) in the cytoplasm. UDP-N-Acetylglucosamine 4-Epimerase (EC 5.1.3.7), encoded by FC51_RS06495.
- Phosphoenolpyruvate + UDP-N-acetyl-alpha-D-glucosamine(2-) <-> phosphate + UDP-N-acetyl-3-O-(1-carboxyvinyl)-D-glucosamine in the cytoplasm. UDP-N-acetylglucosamine 1-carboxyvinyltransferase (EC 2.5.1.7), encoded by FC51_RS00525 or FC51_RS08790.